Lahtvee2016 - Automatically generated model for S. cerevisiae - ref2 (BioModels MODEL1511100020): Branched chain amino acid metabolism (valine, leucine, and isoleucine)
Organism: Saccharomyces cerevisiae
11 reactions.

reaction | equation | compartment | EC | gene rule | PMID
Branched-chain-amino-acid aminotransferase, cytosolic | L-glutamate + 3-methyl-2-oxopentanoate <=> 2-oxoglutarate + L-isoleucine | cytosol | 2.6.1.42 | - | -
Branched-chain-amino-acid aminotransferase, cytosolic | (R)-3-methyl-2-oxobutanoate + L-glutamate <=> L-valine + 2-oxoglutarate | cytosol | 2.6.1.42 | - | -
Branched-chain-amino-acid aminotransferase, cytosolic | L-glutamate + 4-methyl-2-oxopentanoate <=> 2-oxoglutarate + L-leucine | cytosol | 2.6.1.42 | - | -
3-isopropylmalate dehydrogenase | NAD(+) + 2-isopropylmalate => NADH + 4-methyl-2-oxopentanoate + CO2 | cytosol | 1.1.1.85 | - | -
Acetolactate synthase catalytic subunit, mitochondrial | pyruvate + 2-oxobutanoate => acetohydroxybutyrate + CO2 | mitochondria | 2.2.1.6 | - | -
Ketol-acid reductoisomerase, mitochondrial | NADPH + acetohydroxybutyrate => NADP(+) + (2R,3R)-2,3-dihydroxy-3-methylpentanoate | mitochondria | 1.1.1.86 | - | -
Dihydroxy-acid dehydratase, mitochondrial | (2R,3R)-2,3-dihydroxy-3-methylpentanoate => 3-methyl-2-oxopentanoate + H2O | mitochondria | 4.2.1.9 | - | -
Acetolactate synthase catalytic subunit, mitochondrial | 2 pyruvate => 2-acetolactate + CO2 | mitochondria | 2.2.1.6 | - | -
Ketol-acid reductoisomerase, mitochondrial | NADPH + 2-acetolactate => NADP(+) + (R)-3-hydroxy-3-methyl-2-oxobutanoate | mitochondria | 1.1.1.86 | - | -
Dihydroxy-acid dehydratase, mitochondrial | (R)-3-hydroxy-3-methyl-2-oxobutanoate => (R)-3-methyl-2-oxobutanoate + H2O | mitochondria | 4.2.1.9 | - | -
2-isopropylmalate synthase | acetyl-CoA + (R)-3-methyl-2-oxobutanoate + H2O => CoA + 2-isopropylmalate | mitochondria | 2.3.3.13 | - | -